Aminobenzoate degradation in Lactobacillus paracasei subsp tolerans Lpl7
Subsystem of AGORA2 Lactobacillus paracasei subsp tolerans Lpl7, a genome-scale metabolic model of Lactobacillus paracasei subsp tolerans Lpl7, version 2.01. It holds 3 reactions and 1 gene.
Reactions are grouped by the subsystem they have in other AGORA2 strains.

reaction | equation | compartment | EC | gene rule | PMID
4-hydroxy-benzyl-alcohol dehydrogenase | 4-Hydroxy-benzyl alcohol + NAD+ <-> 4-Hydroxybenzaldehyde (iJN746) + H+ + NADH | cytoplasm | - | - | -
4-hydroxybenzaldehyde:NAD+ oxidoreductase | 4-Hydroxybenzaldehyde (iJN746) + H2O + NAD+ -> 4-hydroxybenzoate + 2 H+ + NADH | cytoplasm | - | - | -
4-Nitrophenyl phosphate phosphohydrolase | 4-nitrophenyl phosphate(2-) + H2O -> H+ + phosphate + 4-Hydroxynitrobenzene, p-Nitrophenol | cytoplasm | 3.1.3.1, 3.1.3.2, 3.1.3.41 | WP_003578622.1 | -